One subsystem of AGORA2 Enterococcus faecium 7330446 2, a genome-scale metabolic model of Enterococcus faecium 7330446 2, version 2.01: 112 reactions and 20 genes.

1. 14-methyl-hexa-decanoyl-ACP[acyl-carrier-protein] transferase, EC 2.3.1.180
   14-methyl-hexa-decanoyl-ACP + Coenzyme A <=> acyl carrier protein + fa12coa,Anteiso-C17:0 CoA Anteisoheptadecanoyl-CoA  (cytosol)
   Genes: SE7_RS14375 or SE7_RS10755

2. 2-methylbutanoyl-CoA[acyl-carrier-protein] transferase, EC 2.3.1.180
   2-methylbutanoyl-CoA(4-) + acyl carrier protein <=> 2-methylbutanoyl-ACP,2-methylbutyryl-ACP + Coenzyme A  (cytosol)
   Genes: SE7_RS14375 or SE7_RS10755

3. 12-methyl-tetra-decanoyl-ACP[acyl-carrier-protein] transferase, EC 2.3.1.180
   12-methyl-tetra-decanoyl-ACP + Coenzyme A <=> acyl carrier protein + fa4coa,Anteiso-C15:0 CoA Anteisopentadecanoyl-CoA  (cytosol)
   Genes: SE7_RS10755 or SE7_RS14375

4. 2-methylpropionyl-CoA[acyl-carrier-protein] transferase, EC 2.3.1.180
   acyl carrier protein + isobutyryl-CoA(4-) <=> 2-methylpropionyl-ACP,isobutyryl-ACP + Coenzyme A  (cytosol)
   Genes: SE7_RS10755 or SE7_RS14375

5. 14-methyl-pentadecanoyl-ACP[acyl-carrier-protein] transferase, EC 2.3.1.180
   14-methyl-pentadecanoyl-ACP + Coenzyme A <=> acyl carrier protein + fa6coa,Iso-C16:0 CoA Isohexadecanoyl-CoA  (cytosol)
   Genes: SE7_RS14375 or SE7_RS10755

6. 15-methyl-hexa-decanoyl-ACP[acyl-carrier-protein] transferase, EC 2.3.1.180
   15-methyl-hexa-decanoyl-ACP + Coenzyme A <=> acyl carrier protein + fa11coa, Iso-C17:0 CoA Isoheptadecanoyl-CoA  (cytosol)
   Genes: SE7_RS10755 or SE7_RS14375

7. 13-methyl-tetra-decanoyl-ACP[acyl-carrier-protein] transferase, EC 2.3.1.180
   13-methyl-tetra-decanoyl-ACP + Coenzyme A <=> acyl carrier protein + fa3coa,Iso-C15:0 CoA Isopentadecanoyl-CoA  (cytosol)
   Genes: SE7_RS14375 or SE7_RS10755

8. 12-methyl-tridecanoyl-ACP[acyl-carrier-protein] transferase, EC 2.3.1.180
   12-methyl-tridecanoyl-ACP + Coenzyme A <=> acyl carrier protein + fa1coa,Iso-C14:0 CoA Isotetradecanoyl-CoA  (cytosol)
   Genes: SE7_RS14375 or SE7_RS10755

9. 3-methylbutanoyl-CoA[acyl-carrier-protein] transferase, EC 2.3.1.180
   acyl carrier protein + Isovaleryl-CoA <=> 3-methylbutanoyl-ACP,isovaleryl-ACP + Coenzyme A  (cytosol)
   Genes: SE7_RS14375 or SE7_RS10755

10. hexadecanoyl-ACP[acyl-carrier-protein] transferase, EC 2.3.1.180
   Coenzyme A + Palmitoyl-ACP (n-C16:0ACP) <=> acyl carrier protein + Palmitoyl-CoA (n-C16:0CoA)  (cytosol)
   Genes: SE7_RS14375 or SE7_RS10755

11. stearyl-ACP[acyl-carrier-protein] transferase, EC 2.3.1.180
   Coenzyme A + Octadecanoyl-ACP (n-C18:0ACP) <=> acyl carrier protein + Stearoyl-CoA (n-C18:0CoA)  (cytosol)
   Genes: SE7_RS14375 or SE7_RS10755

12. tetradecanoyl-ACP[acyl-carrier-protein] transferase, EC 2.3.1.180
   Coenzyme A + Myristoyl-ACP (n-C14:0ACP) <=> acyl carrier protein + Tetradecanoyl-CoA (n-C14:0CoA)  (cytosol)
   Genes: SE7_RS14375 or SE7_RS10755

13. myristoyl-1-acylglycerol-3-phosphate O-acyltransferase, EC 2.3.1.51
   1-tetradecanoyl-sn-glycerol 3-phosphate + Tetradecanoyl-CoA (n-C14:0CoA) => Coenzyme A + 1,2-ditetradecanoyl-sn-glycerol 3-phosphate  (cytosol)
   Genes: SE7_RS14780

14. CDP-diacylglycerol synthetase (n-C14:0), EC 2.7.7.41
   CTP + proton + 1,2-ditetradecanoyl-sn-glycerol 3-phosphate => CDP-1,2-ditetradecanoylglycerol + Diphosphate  (cytosol)
   Genes: SE7_RS04750

15. Phosphatidylglycerol synthase (n-C14:0), EC 2.7.8.5
   CDP-1,2-ditetradecanoylglycerol + Glycerol 3-phosphate => CMP + proton + Phosphatidylglycerophosphate (ditetradecanoyl, n-C14:0)  (cytosol)
   Genes: SE7_RS04165 or SE7_RS10600

16. stearoyl-1-acylglycerol-3-phosphate O-acyltransferase, EC 2.3.1.51
   1-octadecanoyl-sn-glycerol 3-phosphate + Stearoyl-CoA (n-C18:0CoA) => Coenzyme A + 1,2-dioctadecanoyl-sn-glycerol 3-phosphate  (cytosol)
   Genes: SE7_RS14780

17. CDP-diacylglycerol synthetase (n-C18:0), EC 2.7.7.41
   CTP + proton + 1,2-dioctadecanoyl-sn-glycerol 3-phosphate => CDP-1,2-dioctadecanoylglycerol + Diphosphate  (cytosol)
   Genes: SE7_RS04750

18. Phosphatidylglycerol synthase (n-C18:0), EC 2.7.8.5
   CDP-1,2-dioctadecanoylglycerol + Glycerol 3-phosphate => CMP + proton + Phosphatidylglycerophosphate (dioctadecanoyl, n-C18:0)  (cytosol)
   Genes: SE7_RS04165 or SE7_RS10600

19. phosphatidylglycerol phosphate phosphatase (n-C18:0), EC 3.1.3.27
   Water + Phosphatidylglycerophosphate (dioctadecanoyl, n-C18:0) => Phosphatidylglycerol (dioctadecanoyl, n-C18:0) + hydrogenphosphate  (cytosol)

20. stearoyl-cardiolipin synthase, EC 2.7.8.-
   2 Phosphatidylglycerol (dioctadecanoyl, n-C18:0) <=> cardiolipin (tetraoctadecanoyl, n-C18:0) + Glycerol  (cytosol)
   Genes: SE7_RS08640 or SE7_RS07630

21. myristoyl-cardiolipin synthase, EC 2.7.8.-
   2 Phosphatidylglycerol (ditetradecanoyl, n-C14:0) <=> cardiolipin (tetratetradecanoyl, n-C14:0) + Glycerol  (cytosol)
   Genes: SE7_RS07630 or SE7_RS08640

22. palmitoyl-cardiolipin synthase, EC 2.7.8.-
   2 Phosphatidylglycerol (dihexadecanoyl, n-C16:0) <=> cardiolipin (tetrahexadecanoyl, n-C16:0) + Glycerol  (cytosol)
   Genes: SE7_RS08640 or SE7_RS07630

23. anteisopentadecanoyl-cardiolipin synthase, EC 2.7.8.-
   2 Phosphatidylglycerol (12-methyl-tetradecanoyl, anteiso-C15) <=> cardiolipin (12-methyl-tetradecanoyl, anteiso-C15) + Glycerol  (cytosol)
   Genes: SE7_RS07630 or SE7_RS08640

24. anteisoheptadecanoyl-cardiolipin synthase, EC 2.7.8.-
   2 Phosphatidylglycerol (14-methyl-hexadecanoyl, anteiso-C17) <=> cardiolipin (14-methyl-hexadecanoyl, anteiso-C17) + Glycerol  (cytosol)
   Genes: SE7_RS07630 or SE7_RS08640

25. isotetradecanoyl-cardiolipin synthase, EC 2.7.8.-
   2 Phosphatidylglycerol (12-methyltridecanoyl, iso-C14) <=> cardiolipin (12-methyl-tridecanoyl, iso-C14) + Glycerol  (cytosol)
   Genes: SE7_RS08640 or SE7_RS07630

26. isopentadecanoyl-cardiolipin synthase, EC 2.7.8.-
   2 Phosphatidylglycerol (13-methyltetradecanoyl, iso-C15) <=> cardiolipin (13-methyl-tetradecanoyl, iso-C15) + Glycerol  (cytosol)
   Genes: SE7_RS08640 or SE7_RS07630

27. isohexadecanoyl-cardiolipin synthase, EC 2.7.8.-
   2 Phosphatidylglycerol (14-methylpentadecanoyl, iso-C16) <=> cardiolipin (14-methyl-pentadecanoyl, iso-C16) + Glycerol  (cytosol)
   Genes: SE7_RS07630 or SE7_RS08640

28. isoheptadecanoyl-cardiolipin synthase, EC 2.7.8.-
   2 Phosphatidylglycerol (15-methyl-hexadecanoyl, iso-C17) <=> cardiolipin (15-methyl-hexadecanoyl, iso-C17) + Glycerol  (cytosol)
   Genes: SE7_RS08640 or SE7_RS07630

29. Glycerol dehydrogenase, EC 1.1.1.6
   Glycerol + Nicotinamide adenine dinucleotide => glycerone + proton + Nicotinamide adenine dinucleotide - reduced  (cytosol)
   Genes: SE7_RS05605 or SE7_RS15570

30. Glycerol Kinase, EC 2.7.1.30
   ATP + Glycerol => ADP + Glycerol 3-phosphate + proton  (cytosol)
   Genes: SE7_RS10620

31. glycerol-3-phosphate acyltransferase (C12:0), EC 2.3.1.15
   Dodecanoyl-ACP (n-C12:0ACP) + Glycerol 3-phosphate => 1-acyl-sn-glycerol 3-phosphate(2-) + acyl carrier protein  (cytosol)
   Genes: SE7_RS12395 and SE7_RS07280

32. 1-tetradecanoyl-sn-glycerol 3-phosphate O-acyltransferase (n-C12:0), EC 2.3.1.51
   1-acyl-sn-glycerol 3-phosphate(2-) + Dodecanoyl-ACP (n-C12:0ACP) => acyl carrier protein + 1,2-didodecanoyl-sn-glycerol 3-phosphate  (cytosol)
   Genes: SE7_RS14780

33. CDP-diacylglycerol synthetase (n-C12:0), EC 2.7.7.41
   CTP + proton + 1,2-didodecanoyl-sn-glycerol 3-phosphate => CDP-1,2-didodecanoylglycerol + Diphosphate  (cytosol)
   Genes: SE7_RS04750

34. Phosphatidylglycerol synthase (n-C12:0), EC 2.7.8.5
   CDP-1,2-didodecanoylglycerol + Glycerol 3-phosphate => CMP + proton + Phosphatidylglycerophosphate (didodecanoyl, n-C12:0)  (cytosol)
   Genes: SE7_RS04165 or SE7_RS10600

35. glycerol-3-phosphate acyltransferase (C14:0), EC 2.3.1.15
   Glycerol 3-phosphate + Myristoyl-ACP (n-C14:0ACP) => 1-tetradecanoyl-sn-glycerol 3-phosphate + acyl carrier protein  (cytosol)
   Genes: SE7_RS12395 and SE7_RS07280

36. 1-tetradecanoyl-sn-glycerol 3-phosphate O-acyltransferase (n-C14:0), EC 2.3.1.51
   1-tetradecanoyl-sn-glycerol 3-phosphate + Myristoyl-ACP (n-C14:0ACP) => acyl carrier protein + 1,2-ditetradecanoyl-sn-glycerol 3-phosphate  (cytosol)
   Genes: SE7_RS14780

37. glycerol-3-phosphate acyltransferase (C14:1), EC 2.3.1.15
   Glycerol 3-phosphate + cis-tetradec-7-enoyl-[acyl-carrier protein] (n-C14:1) => 1-tetradec-7-enoyl-sn-glycerol 3-phosphate + acyl carrier protein  (cytosol)
   Genes: SE7_RS07280 and SE7_RS12395

38. 1-tetradec-7-enoyl-sn-glycerol 3-phosphate O-acyltransferase (n-C14:1), EC 2.3.1.51
   1-tetradec-7-enoyl-sn-glycerol 3-phosphate + cis-tetradec-7-enoyl-[acyl-carrier protein] (n-C14:1) => acyl carrier protein + 1,2-ditetradec-7-enoyl-sn-glycerol 3-phosphate  (cytosol)
   Genes: SE7_RS14780

39. CDP-diacylglycerol synthetase (n-C14:1), EC 2.7.7.41
   CTP + proton + 1,2-ditetradec-7-enoyl-sn-glycerol 3-phosphate => CDP-1,2-ditetradec-7-enoylglycerol + Diphosphate  (cytosol)
   Genes: SE7_RS04750

40. Phosphatidylglycerol synthase (n-C14:1), EC 2.7.8.5
   CDP-1,2-ditetradec-7-enoylglycerol + Glycerol 3-phosphate => CMP + proton + Phosphatidylglycerophosphate (ditetradec-7-enoyl, n-C14:1)  (cytosol)
   Genes: SE7_RS10600 or SE7_RS04165

41. glycerol-3-phosphate acyltransferase (C16:0), EC 2.3.1.15
   Glycerol 3-phosphate + Palmitoyl-ACP (n-C16:0ACP) => 1-hexadecanoyl-sn-glycerol 3-phosphate + acyl carrier protein  (cytosol)
   Genes: SE7_RS12395 and SE7_RS07280

42. palmitoyl-1-acylglycerol-3-phosphate O-acyltransferase, EC 2.3.1.51
   1-hexadecanoyl-sn-glycerol 3-phosphate + Palmitoyl-CoA (n-C16:0CoA) => Coenzyme A + 1,2-dihexadecanoyl-sn-glycerol 3-phosphate  (cytosol)
   Genes: SE7_RS14780

43. CDP-diacylglycerol synthetase (n-C16:0), EC 2.7.7.41
   CTP + proton + 1,2-dihexadecanoyl-sn-glycerol 3-phosphate => CDP-1,2-dihexadecanoylglycerol + Diphosphate  (cytosol)
   Genes: SE7_RS04750

44. Phosphatidylglycerol synthase (n-C16:0), EC 2.7.8.5
   CDP-1,2-dihexadecanoylglycerol + Glycerol 3-phosphate => CMP + proton + Phosphatidylglycerophosphate (dihexadecanoyl, n-C16:0)  (cytosol)
   Genes: SE7_RS10600 or SE7_RS04165

45. 1-hexadecanoyl-sn-glycerol 3-phosphate O-acyltransferase (n-C16:0), EC 2.3.1.51
   1-hexadecanoyl-sn-glycerol 3-phosphate + Palmitoyl-ACP (n-C16:0ACP) => acyl carrier protein + 1,2-dihexadecanoyl-sn-glycerol 3-phosphate  (cytosol)
   Genes: SE7_RS14780

46. glycerol-3-phosphate acyltransferase (C16:1), EC 2.3.1.15
   Glycerol 3-phosphate + cis-hexadec-9-enoyl-[acyl-carrier protein] (n-C16:1) => 1-hexadec-9-enoyl-sn-glycerol 3-phosphate + acyl carrier protein  (cytosol)
   Genes: SE7_RS12395 and SE7_RS07280

47. 1-hexadec-7-enoyl-sn-glycerol 3-phosphate O-acyltransferase (n-C16:1), EC 2.3.1.51
   1-hexadec-9-enoyl-sn-glycerol 3-phosphate + cis-hexadec-9-enoyl-[acyl-carrier protein] (n-C16:1) => acyl carrier protein + 1,2-dihexadec-9-enoyl-sn-glycerol 3-phosphate  (cytosol)
   Genes: SE7_RS14780

48. CDP-diacylglycerol synthetase (n-C16:1), EC 2.7.7.41
   CTP + proton + 1,2-dihexadec-9-enoyl-sn-glycerol 3-phosphate => CDP-1,2-dihexadec-9-enoylglycerol + Diphosphate  (cytosol)
   Genes: SE7_RS04750

49. Phosphatidylglycerol synthase (n-C16:1), EC 2.7.8.5
   CDP-1,2-dihexadec-9-enoylglycerol + Glycerol 3-phosphate => CMP + proton + Phosphatidylglycerophosphate (dihexadec-9-enoyl, n-C16:1)  (cytosol)
   Genes: SE7_RS10600 or SE7_RS04165

50. glycerol-3-phosphate acyltransferase (C18:0), EC 2.3.1.15
   Glycerol 3-phosphate + Octadecanoyl-ACP (n-C18:0ACP) => 1-octadecanoyl-sn-glycerol 3-phosphate + acyl carrier protein  (cytosol)
   Genes: SE7_RS07280 and SE7_RS12395

51. 1-octadecanoyl-sn-glycerol 3-phosphate O-acyltransferase (n-C18:0), EC 2.3.1.51
   1-octadecanoyl-sn-glycerol 3-phosphate + Octadecanoyl-ACP (n-C18:0ACP) => acyl carrier protein + 1,2-dioctadecanoyl-sn-glycerol 3-phosphate  (cytosol)
   Genes: SE7_RS14780

52. glycerol-3-phosphate acyltransferase (C18:1), EC 2.3.1.15
   Glycerol 3-phosphate + cis-octadec-11-enoyl-[acyl-carrier protein] (n-C18:1) => 1-octadec-11-enoyl-sn-glycerol 3-phosphate + acyl carrier protein  (cytosol)
   Genes: SE7_RS07280 and SE7_RS12395

53. 1-octadec-7-enoyl-sn-glycerol 3-phosphate O-acyltransferase (n-C18:1), EC 2.3.1.51
   1-octadec-11-enoyl-sn-glycerol 3-phosphate + cis-octadec-11-enoyl-[acyl-carrier protein] (n-C18:1) => acyl carrier protein + 1,2-dioctadec-11-enoyl-sn-glycerol 3-phosphate  (cytosol)
   Genes: SE7_RS14780

54. CDP-diacylglycerol synthetase (n-C18:1), EC 2.7.7.41
   CTP + proton + 1,2-dioctadec-11-enoyl-sn-glycerol 3-phosphate => CDP-1,2-dioctadec-11-enoylglycerol + Diphosphate  (cytosol)
   Genes: SE7_RS04750

55. Phosphatidylglycerol synthase (n-C18:1), EC 2.7.8.5
   CDP-1,2-dioctadec-11-enoylglycerol + Glycerol 3-phosphate => CMP + proton + Phosphatidylglycerophosphate (dioctadec-11-enoyl, n-C18:1)  (cytosol)
   Genes: SE7_RS10600 or SE7_RS04165

56. anteisopentadecanoyl-glycerol-3-phosphate O-acyltransferase, EC 2.3.1.15
   fa4coa,Anteiso-C15:0 CoA Anteisopentadecanoyl-CoA + Glycerol 3-phosphate + proton => 1-anteisopentadecanoyl-sn-glycerol 3-phosphate (12-methyl-tetradecanoyl, anteiso-C15) + Coenzyme A  (cytosol)
   Genes: SE7_RS07280 and SE7_RS12395

57. anteisopentadecanoyl-1-acylglycerol-3-phosphate O-acyltransferase, EC 2.3.1.51
   1-anteisopentadecanoyl-sn-glycerol 3-phosphate (12-methyl-tetradecanoyl, anteiso-C15) + fa4coa,Anteiso-C15:0 CoA Anteisopentadecanoyl-CoA => Coenzyme A + proton + 1,2-dianteisopentadecanoyl-sn-glycerol 3-phosphate (12-methyl-tetradecanoyl, anteiso-C15)  (cytosol)
   Genes: SE7_RS14780

58. anteisopentadecanoyl-phosphatidate cytidylyltransferase, EC 2.7.7.41
   CTP + proton + 1,2-dianteisopentadecanoyl-sn-glycerol 3-phosphate (12-methyl-tetradecanoyl, anteiso-C15) => CDP-1,2-dianteisopentadecanoylglycerol (12-methyl-tetradecanoyl, anteiso-C15) + Diphosphate  (cytosol)
   Genes: SE7_RS04750

59. anteisopentadecanoyl-CDPdiacylglycerolsn-glycerol-3-phosphate 3-phosphatidyltransferase, EC 2.7.8.5
   CDP-1,2-dianteisopentadecanoylglycerol (12-methyl-tetradecanoyl, anteiso-C15) + Glycerol 3-phosphate => CMP + proton + Phosphatidylglycerophosphate (12-methyl-tetradecanoyl, anteiso-C15)  (cytosol)
   Genes: SE7_RS10600 or SE7_RS04165

60. anteisoheptadecanoyl-glycerol-3-phosphate O-acyltransferase, EC 2.3.1.15
   fa12coa,Anteiso-C17:0 CoA Anteisoheptadecanoyl-CoA + Glycerol 3-phosphate => 1-anteisoheptadecanoyl-sn-glycerol 3-phosphate (14-methyl-hexadecanoyl, anteiso-C17) + Coenzyme A  (cytosol)
   Genes: SE7_RS12395 and SE7_RS07280

61. anteisoheptadecanoyl-1-acylglycerol-3-phosphate O-acyltransferase, EC 2.3.1.51
   1-anteisoheptadecanoyl-sn-glycerol 3-phosphate (14-methyl-hexadecanoyl, anteiso-C17) + fa12coa,Anteiso-C17:0 CoA Anteisoheptadecanoyl-CoA => Coenzyme A + 1,2-dianteisoheptadecanoyl-sn-glycerol 3-phosphate (14-methyl-hexadecanoyl, anteiso-C17)  (cytosol)
   Genes: SE7_RS14780

62. anteisoheptadecanoyl-phosphatidate cytidylyltransferase, EC 2.7.7.41
   CTP + proton + 1,2-dianteisoheptadecanoyl-sn-glycerol 3-phosphate (14-methyl-hexadecanoyl, anteiso-C17) => CDP-1,2-dianteisoheptadecanoylglycerol (14-methyl-hexadecanoyl, anteiso-C17) + Diphosphate  (cytosol)
   Genes: SE7_RS04750

63. anteisoheptadecanoyl-CDPdiacylglycerolsn-glycerol-3-phosphate 3-phosphatidyltransferase, EC 2.7.8.5
   CDP-1,2-dianteisoheptadecanoylglycerol (14-methyl-hexadecanoyl, anteiso-C17) + Glycerol 3-phosphate => CMP + proton + Phosphatidylglycerophosphate (14-methyl-hexadecanoyl, anteiso-C17)  (cytosol)
   Genes: SE7_RS10600 or SE7_RS04165

64. anteisoheptadecanoyl-Phosphatidylglycerophosphate phosphohydrolase, EC 3.1.3.27
   Water + Phosphatidylglycerophosphate (14-methyl-hexadecanoyl, anteiso-C17) => Phosphatidylglycerol (14-methyl-hexadecanoyl, anteiso-C17) + hydrogenphosphate  (cytosol)

65. anteisoheptadecanoyl-CDPdiacylglycerol-serine O-phosphatidyltransferase, EC 2.7.8.8
   CDP-1,2-dianteisoheptadecanoylglycerol (14-methyl-hexadecanoyl, anteiso-C17) + L-serine => CMP + proton + Phosphatidylserine (14-methyl-hexadecanoyl, anteiso-C17)  (cytosol)

66. anteisoheptadecanoyl-phosphatidylserine decarboxylase, EC 4.1.1.65
   proton + Phosphatidylserine (14-methyl-hexadecanoyl, anteiso-C17) => Carbon dioxide + Phosphatidylethanolamine (14-methyl-hexadecanoyl, anteiso-C17)  (cytosol)

67. anteisoheptadecanoyl-phosphatidic acid phosphatase, EC 3.1.3.4
   Water + 1,2-dianteisoheptadecanoyl-sn-glycerol 3-phosphate (14-methyl-hexadecanoyl, anteiso-C17) => 1,2-Dianteisoheptadecanoyl-sn-glycerol + hydrogenphosphate  (cytosol)

68. anteisoheptadecanoyl-UDP-glucosyltransferase (monoglucosyl)
   1,2-Dianteisoheptadecanoyl-sn-glycerol + UDPglucose <=> proton + Monoglucosyl-1,2 dianteisoheptadecanoylglycerol + UDP  (cytosol)

69. anteisoheptadecanoyl-UDP-glucosyltransferase (diglucosyl)
   Monoglucosyl-1,2 dianteisoheptadecanoylglycerol + UDPglucose <=> Diglucosyl-1,2 dianteisoheptadecanoylglycerol + proton + UDP  (cytosol)

70. anteisoheptadecanoyl-Diacylglycerol kinase, EC 2.7.1.107
   1,2-Dianteisoheptadecanoyl-sn-glycerol + ATP => ADP + proton + 1,2-dianteisoheptadecanoyl-sn-glycerol 3-phosphate (14-methyl-hexadecanoyl, anteiso-C17)  (cytosol)
   Genes: SE7_RS08415

71. isotetradecanoyl-glycerol-3-phosphate O-acyltransferase, EC 2.3.1.15
   Glycerol 3-phosphate + proton + fa1coa,Iso-C14:0 CoA Isotetradecanoyl-CoA => 1-isotetradecanoyl-sn-glycerol 3-phosphate (12-methyl-tridecanoyl, iso-C14) + Coenzyme A  (cytosol)
   Genes: SE7_RS12395 and SE7_RS07280

72. isotetradecanoyl-1-acylglycerol-3-phosphate O-acyltransferase, EC 2.3.1.51
   1-isotetradecanoyl-sn-glycerol 3-phosphate (12-methyl-tridecanoyl, iso-C14) + fa1coa,Iso-C14:0 CoA Isotetradecanoyl-CoA => Coenzyme A + proton + 1,2-diisotetradecanoyl-sn-glycerol 3-phosphate (12-methyl-tridecanoyl, iso-C14)  (cytosol)
   Genes: SE7_RS14780

73. isotetradecanoyl-phosphatidate cytidylyltransferase, EC 2.7.7.41
   CTP + proton + 1,2-diisotetradecanoyl-sn-glycerol 3-phosphate (12-methyl-tridecanoyl, iso-C14) => CDP-1,2-diisotetradecanoylglycerol (12-methyl-tridecanoyl, iso-C14) + Diphosphate  (cytosol)
   Genes: SE7_RS04750

74. isotetradecanoyl-CDPdiacylglycerolsn-glycerol-3-phosphate 3-phosphatidyltransferase, EC 2.7.8.5
   CDP-1,2-diisotetradecanoylglycerol (12-methyl-tridecanoyl, iso-C14) + Glycerol 3-phosphate => CMP + proton + Phosphatidylglycerophosphate (12-methyltridecanoyl, iso-C14)  (cytosol)
   Genes: SE7_RS10600 or SE7_RS04165

75. isopentadecanoyl-glycerol-3-phosphate O-acyltransferase, EC 2.3.1.15
   Glycerol 3-phosphate + proton + fa3coa,Iso-C15:0 CoA Isopentadecanoyl-CoA => 1-isopentadecanoyl-sn-glycerol 3-phosphate (13-methyl-tetradecanoyl, iso-C15) + Coenzyme A  (cytosol)
   Genes: SE7_RS07280 and SE7_RS12395

76. isopentadecanoyl-1-acylglycerol-3-phosphate O-acyltransferase, EC 2.3.1.51
   1-isopentadecanoyl-sn-glycerol 3-phosphate (13-methyl-tetradecanoyl, iso-C15) + fa3coa,Iso-C15:0 CoA Isopentadecanoyl-CoA => Coenzyme A + proton + 1,2-diisopentadecanoyl-sn-glycerol 3-phosphate (13-methyl-tetradecanoyl, iso-C15)  (cytosol)
   Genes: SE7_RS14780

77. isopentadecanoyl-phosphatidate cytidylyltransferase, EC 2.7.7.41
   CTP + proton + 1,2-diisopentadecanoyl-sn-glycerol 3-phosphate (13-methyl-tetradecanoyl, iso-C15) => CDP-1,2-diisopentadecanoylglycerol (13-methyl-tetradecanoyl, iso-C15) + Diphosphate  (cytosol)
   Genes: SE7_RS04750

78. isopentadecanoyl-CDPdiacylglycerolsn-glycerol-3-phosphate 3-phosphatidyltransferase, EC 2.7.8.5
   CDP-1,2-diisopentadecanoylglycerol (13-methyl-tetradecanoyl, iso-C15) + Glycerol 3-phosphate => CMP + proton + Phosphatidylglycerophosphate (13-methyltetradecanoyl, iso-C15)  (cytosol)
   Genes: SE7_RS04165 or SE7_RS10600

79. isohexadecanoyl-glycerol-3-phosphate O-acyltransferase, EC 2.3.1.15
   Glycerol 3-phosphate + proton + fa6coa,Iso-C16:0 CoA Isohexadecanoyl-CoA => 1-isohexadecanoyl-sn-glycerol 3-phosphate (14-methyl-pentadecanoyl, iso-C16) + Coenzyme A  (cytosol)
   Genes: SE7_RS12395 and SE7_RS07280

80. isohexadecanoyl-1-acylglycerol-3-phosphate O-acyltransferase, EC 2.3.1.51
   1-isohexadecanoyl-sn-glycerol 3-phosphate (14-methyl-pentadecanoyl, iso-C16) + fa6coa,Iso-C16:0 CoA Isohexadecanoyl-CoA => Coenzyme A + proton + 1,2-diisohexadecanoyl-sn-glycerol 3-phosphate (14-methyl-pentadecanoyl, iso-C16)  (cytosol)
   Genes: SE7_RS14780

81. isohexadecanoyl-phosphatidate cytidylyltransferase, EC 2.7.7.41
   CTP + proton + 1,2-diisohexadecanoyl-sn-glycerol 3-phosphate (14-methyl-pentadecanoyl, iso-C16) => CDP-1,2-diisohexadecanoylglycerol (14-methyl-pentadecanoyl, iso-C16) + Diphosphate  (cytosol)
   Genes: SE7_RS04750

82. isohexadecanoyl-CDPdiacylglycerolsn-glycerol-3-phosphate 3-phosphatidyltransferase, EC 2.7.8.5
   CDP-1,2-diisohexadecanoylglycerol (14-methyl-pentadecanoyl, iso-C16) + Glycerol 3-phosphate => CMP + proton + Phosphatidylglycerophosphate (14-methylpentadecanoyl, iso-C16)  (cytosol)
   Genes: SE7_RS04165 or SE7_RS10600

83. isoheptadecanoyl-glycerol-3-phosphate O-acyltransferase, EC 2.3.1.15
   Glycerol 3-phosphate + fa11coa, Iso-C17:0 CoA Isoheptadecanoyl-CoA => 1-isoheptadecanoyl-sn-glycerol 3-phosphate (15-methyl-hexadecanoyl, iso-C17) + Coenzyme A  (cytosol)
   Genes: SE7_RS12395 and SE7_RS07280

84. isoheptadecanoyl-1-acylglycerol-3-phosphate O-acyltransferase, EC 2.3.1.51
   1-isoheptadecanoyl-sn-glycerol 3-phosphate (15-methyl-hexadecanoyl, iso-C17) + fa11coa, Iso-C17:0 CoA Isoheptadecanoyl-CoA => Coenzyme A + 1,2-diisoheptadecanoyl-sn-glycerol 3-phosphate (15-methyl-hexadecanoyl, iso-C17)  (cytosol)
   Genes: SE7_RS14780

85. isoheptadecanoyl-phosphatidate cytidylyltransferase, EC 2.7.7.41
   CTP + proton + 1,2-diisoheptadecanoyl-sn-glycerol 3-phosphate (15-methyl-hexadecanoyl, iso-C17) => CDP-1,2-diisoheptadecanoylglycerol (15-methyl-hexadecanoyl, iso-C17) + Diphosphate  (cytosol)
   Genes: SE7_RS04750

86. isoheptadecanoyl-CDPdiacylglycerolsn-glycerol-3-phosphate 3-phosphatidyltransferase, EC 2.7.8.5
   CDP-1,2-diisoheptadecanoylglycerol (15-methyl-hexadecanoyl, iso-C17) + Glycerol 3-phosphate => CMP + proton + Phosphatidylglycerophosphate (15-methyl-hexadecanoyl, iso-C17)  (cytosol)
   Genes: SE7_RS04165 or SE7_RS10600

87. isoheptadecanoyl-Phosphatidylglycerophosphate phosphohydrolase, EC 3.1.3.27
   Water + Phosphatidylglycerophosphate (15-methyl-hexadecanoyl, iso-C17) => Phosphatidylglycerol (15-methyl-hexadecanoyl, iso-C17) + hydrogenphosphate  (cytosol)

88. isoheptadecanoyl-CDPdiacylglycerol-serine O-phosphatidyltransferase, EC 2.7.8.8
   CDP-1,2-diisoheptadecanoylglycerol (15-methyl-hexadecanoyl, iso-C17) + L-serine => CMP + proton + Phosphatidylserine (15-methyl-hexadecanoyl, iso-C17)  (cytosol)

89. isoheptadecanoyl-phosphatidylserine decarboxylase, EC 4.1.1.65
   proton + Phosphatidylserine (15-methyl-hexadecanoyl, iso-C17) => Carbon dioxide + Phosphatidylethanolamine (15-methyl-hexadecanoyl, iso-C17)  (cytosol)

90. isoheptadecanoyl-phosphatidic acid phosphatase, EC 3.1.3.4
   Water + 1,2-diisoheptadecanoyl-sn-glycerol 3-phosphate (15-methyl-hexadecanoyl, iso-C17) => 1,2-Diisoheptadecanoyl-sn-glycerol + hydrogenphosphate  (cytosol)

91. isoheptadecanoyl-Diacylglycerol kinase, EC 2.7.1.107
   1,2-Diisoheptadecanoyl-sn-glycerol + ATP => ADP + proton + 1,2-diisoheptadecanoyl-sn-glycerol 3-phosphate (15-methyl-hexadecanoyl, iso-C17)  (cytosol)
   Genes: SE7_RS08415

92. glycerol-3-phosphate cytidylyltransferase, EC 2.7.7.39
   CTP + Glycerol 3-phosphate + proton => CDPglycerol + Diphosphate  (cytosol)

93. Glycerol-3-Phosphate Dehydrogenase (NAD), EC 1.1.1.94
   Glycerol 3-phosphate + Nicotinamide adenine dinucleotide <=> Dihydroxyacetone phosphate + proton + Nicotinamide adenine dinucleotide - reduced  (cytosol)
   Genes: SE7_RS08565 or SE7_RS15775

94. glycerol-3-phosphate dehydrogenase (NADP), EC 1.1.1.94
   Glycerol 3-phosphate + Nicotinamide adenine dinucleotide phosphate => Dihydroxyacetone phosphate + proton + Nicotinamide adenine dinucleotide phosphate - reduced  (cytosol)
   Genes: SE7_RS08565 or SE7_RS15775

95. glycerol 3 phosphate oxidase, EC 1.1.3.21
   Glycerol 3-phosphate + O2 => Dihydroxyacetone phosphate + Hydrogen peroxide  (cytosol)
   Genes: SE7_RS10615

96. Phosphatidylserine syntase (n-C18:0), EC 2.7.8.8
   CDP-1,2-dioctadecanoylglycerol + L-serine => CMP + proton + phosphatidylserine (dioctadecanoyl, n-C18:0)  (cytosol)

97. Phosphatidylserine decarboxylase (n-C18:0), EC 4.1.1.65
   proton + phosphatidylserine (dioctadecanoyl, n-C18:0) => Carbon dioxide + phosphatidylethanolamine (dioctadecanoyl, n-C18:0)  (cytosol)

98. apolipoprotein N acyl transferase, EC 2.3.1.-
   Acetyl-CoA + Water + 2,3,4,5-Tetrahydrodipicolinate <=> N Acetyl L 2 amino 6 oxopimelate + Coenzyme A  (cytosol)
   Genes: 1157420.3.2293.peg

99. diacylglycerol kinase (n-C12:0), EC 2.7.1.107
   1,2-Diacyl-sn-glycerol (didodecanoyl, n-C12:0) + ATP => ADP + proton + 1,2-didodecanoyl-sn-glycerol 3-phosphate  (cytosol)
   Genes: SE7_RS08415

100. diacylglycerol kinase (n-C14:0), EC 2.7.1.107
   1,2-Diacyl-sn-glycerol (ditetradecanoyl, n-C14:0) + ATP => ADP + proton + 1,2-ditetradecanoyl-sn-glycerol 3-phosphate  (cytosol)
   Genes: SE7_RS08415

101. diacylglycerol kinase (n-C14:1), EC 2.7.1.107
   1,2-Diacyl-sn-glycerol (ditetradec-7-enoyl, n-C14:1) + ATP => ADP + proton + 1,2-ditetradec-7-enoyl-sn-glycerol 3-phosphate  (cytosol)
   Genes: SE7_RS08415

102. diacylglycerol kinase (n-C16:0), EC 2.7.1.107
   1,2-Diacyl-sn-glycerol (dihexadecanoyl, n-C16:0) + ATP => ADP + proton + 1,2-dihexadecanoyl-sn-glycerol 3-phosphate  (cytosol)
   Genes: SE7_RS08415

103. diacylglycerol kinase (n-C16:1), EC 2.7.1.107
   1,2-Diacyl-sn-glycerol (dihexadec-9-enoyl, n-C16:1) + ATP => ADP + proton + 1,2-dihexadec-9-enoyl-sn-glycerol 3-phosphate  (cytosol)
   Genes: SE7_RS08415

104. diacylglycerol kinase (n-C18:0), EC 2.7.1.107
   1,2-Diacyl-sn-glycerol (dioctadecanoyl, n-C18:0) + ATP => ADP + proton + 1,2-dioctadecanoyl-sn-glycerol 3-phosphate  (cytosol)
   Genes: SE7_RS08415

105. diacylglycerol kinase (n-C18:1), EC 2.7.1.107
   1,2-Diacyl-sn-glycerol (dioctadec-11-enoyl, n-C18:1) + ATP => ADP + proton + 1,2-dioctadec-11-enoyl-sn-glycerol 3-phosphate  (cytosol)
   Genes: SE7_RS08415

106. Glycerophosphodiester Phosphodiesterase (Glycerophosphocholine), EC 3.1.4.2, 3.1.4.46
   sn-Glycero-3-phosphocholine + Water => Choline + Glycerol 3-phosphate + proton  (cytosol)
   Genes: SE7_RS13200 or SE7_RS04530

107. Glycerophosphodiester phosphodiesterase (Glycerophosphoethanolamine), EC 3.1.4.46
   sn-Glycero-3-phosphoethanolamine + Water => Ethanolamine + Glycerol 3-phosphate + proton  (cytosol)
   Genes: SE7_RS13200 or SE7_RS04530

108. Glycerophosphodiester phosphodiesterase (Glycerophosphoglycerol), EC 3.1.4.46
   Glycerophosphoglycerol + Water => Glycerol 3-phosphate + Glycerol + proton  (cytosol)
   Genes: SE7_RS13200 or SE7_RS04530

109. anteisopentadecanoyl-Diacylglycerol kinase, EC 2.7.1.107
   1,2-Dianteisopentadecanoyl-sn-glycerol + ATP => ADP + proton + 1,2-dianteisopentadecanoyl-sn-glycerol 3-phosphate (12-methyl-tetradecanoyl, anteiso-C15)  (cytosol)
   Genes: SE7_RS08415

110. isohexadecanoyl-Diacylglycerol kinase, EC 2.7.1.107
   1,2-Diisohexadecanoyl-sn-glycerol + ATP => ADP + proton + 1,2-diisohexadecanoyl-sn-glycerol 3-phosphate (14-methyl-pentadecanoyl, iso-C16)  (cytosol)
   Genes: SE7_RS08415

111. isopentadecanoyl-Diacylglycerol kinase, EC 2.7.1.107
   1,2-Diisopentadecanoyl-sn-glycerol + ATP => ADP + proton + 1,2-diisopentadecanoyl-sn-glycerol 3-phosphate (13-methyl-tetradecanoyl, iso-C15)  (cytosol)
   Genes: SE7_RS08415

112. isotetradecanoyl-Diacylglycerol kinase, EC 2.7.1.107
   1,2-Diisotetradecanoyl-sn-glycerol + ATP => ADP + proton + 1,2-diisotetradecanoyl-sn-glycerol 3-phosphate (12-methyl-tridecanoyl, iso-C14)  (cytosol)
   Genes: SE7_RS08415

Genes: SE7_RS14375, SE7_RS10755, SE7_RS14780, 1157420.3.2293.peg, SE7_RS07630, SE7_RS08640, SE7_RS08415, SE7_RS04750, SE7_RS12395, SE7_RS07280, SE7_RS08565, SE7_RS15775, SE7_RS10615, SE7_RS05605, SE7_RS15570, SE7_RS10620, SE7_RS13200, SE7_RS04530, SE7_RS04165, SE7_RS10600

Subsystem: Glycerophospholipid metabolism